One subsystem of 76857.9 (emmamglass/PATHGENN), a genome-scale metabolic model of Fusobacterium polymorphum: 20 reactions and 20 genes.
The model file names no subsystems; reactions are grouped by the subsystem or pathway that their identifiers have in BiGG, VMH, KEGG or MetaCyc, so a group may be only a fragment of its pathway.
The model names genes by KEGG entries, such as fhw:RN87_06585. These are probably homologs, not this organism's own genes.

1. ATP:L-homoserine O-phosphotransferase, EC 2.7.1.39
   L-Homoserine + ATP -> O-Phospho-L-homoserine + ADP + H+  (cytosol)
   Genes: fhw:RN87_06585 or fnu:FN0922 or hsw:Hsw_PA0101

2. O-Phospho-L-homoserine phospho-lyase (adding water), EC 4.2.3.1, 4.2.99.2
   H2O + O-Phospho-L-homoserine -> Phosphate + L-Threonine  (cytosol)
   Genes: fhw:RN87_06590

3. L-serine dehydratase, EC 4.3.1.19
   L-Threonine -> NH3 + 2-Oxobutyrate  (cytosol)
   Genes: fhw:RN87_04700 or fhw:RN87_01980

4. Threonine Aldolase, EC 4.1.2.5
   L-Threonine <-> Glycine + Acetaldehyde  (cytosol)
   Genes: fhw:RN87_07310

5. Rxn0-5234.M.Chlamyexp.L-Allo-Threonine, EC 4.1.2.48, 4.1.2.49, 4.1.2.5
   L-Allothreonine <-> Glycine + Acetaldehyde  (cytosol)
   Genes: fhw:RN87_07310

6. Glycine Transaminase, EC 2.6.1.4, 2.6.1.44
   L-Glutamate + Glyoxalate <-> 2-Oxoglutarate + Glycine  (cytosol)
   Genes: cex:CSE_12940

7. Serine--Glyoxylate Aminotransferase, EC 2.6.1.45
   Glyoxalate + L-Serine <-> Glycine + Hydroxypyruvate  (cytosol)
   Genes: cex:CSE_12940

8. D-Glycerate Dehydrogenase, EC 1.1.1.26, 1.1.1.29, 1.1.1.81
   Glycerate + NAD <-> Hydroxypyruvate + NADH + H+  (cytosol)
   Genes: fne:FSDG_00499

9. Serine--Pyruvate Aminotransferase, EC 2.6.1.51
   Pyruvate + L-Serine <-> L-Alanine + Hydroxypyruvate  (cytosol)
   Genes: cex:CSE_12940

10. Phosphoglycerate Dehydrogenase, EC 1.1.1.95
   NAD + 3-Phosphoglycerate <-> 3-Phosphonooxypyruvate + NADH + H+  (cytosol)
   Genes: stea:C0679_01120

11. Creatine amidinohydrolase, EC 3.5.3.3
   Creatine + H2O -> Sarcosine + Urea  (cytosol)
   Genes: cfn:CFAL_02435

12. SARCOX-RXN, EC 1.5.3.1
   H2O + O2 + Sarcosine -> H2O2 + Glycine + Formaldehyde  (cytosol)
   Genes: ctc:CTC_02435

13. Homoserine Dehydrogenase, EC 1.1.1.3
   NAD + L-Homoserine <-> NADH + H+ + L-Aspartate4-semialdehyde  (cytosol)
   Genes: fhw:RN87_06595

14. Aspartate-Semialdehyde Dehydrogenase, EC 1.2.1.11
   4-Phospho-L-aspartate + NADPH + H+ <-> L-Aspartate4-semialdehyde + NADP + Phosphate  (cytosol)
   Genes: fhw:RN87_06580 or kci:CKCE_0405

15. Homoserine Dehydrogenase, EC 1.1.1.3
   NADP + L-Homoserine <-> NADPH + H+ + L-Aspartate4-semialdehyde  (cytosol)
   Genes: fhw:RN87_06595

16. L-O-Phosphoserine phosphohydrolase, EC 3.1.3.3
   phosphoserine + H2O -> Phosphate + L-Serine  (cytosol)
   Genes: btw:BF38_3256

17. L-Serine Ammonia-Lyase, EC 4.2.1.13, 4.3.1.17, 4.3.1.19
   L-Serine -> NH3 + Pyruvate  (cytosol)
   Genes: fhw:RN87_08525 or fhw:RN87_04700 or fhw:RN87_01980

18. Cdp-Diacylglycerol:L-Serine 3-Phosphatidyltransferase, EC 2.7.8.8
   L-Serine + CDP-diacylglycerol <-> CMP + H+ + ps_BS  (cytosol)
   Genes: fhw:RN87_07845

19. Tryptophan Synthase, EC 4.2.1.20
   L-Serine + Indoleglycerol phosphate <-> H2O + L-Tryptophan + Glyceraldehyde3-phosphate  (cytosol)
   Genes: fhw:RN87_10065

20. Aspartate Kinase, EC 2.7.2.4
   ATP + L-Aspartate <-> ADP + 4-Phospho-L-aspartate  (cytosol)
   Genes: fhw:RN87_06600

Subsystem: Glycine, serine and threonine metabolism